Citrate cycle (TCA cycle) in Saccharomyces cerevisiae S288C
Subsystem of Model Exported from COBRA Toolbox (hongzhonglu/yeast_GEM_multi_omics_analysis), a genome-scale metabolic model of Saccharomyces cerevisiae S288C. It holds 17 reactions and 23 genes.

1. citrate to cis-aconitate(3-), cytoplasmic
   citrate <=> cis-aconitate + H2O  (cytoplasm)
   Genes: ACO1

2. cis-aconitate(3-) to isocitrate
   cis-aconitate + H2O <=> isocitrate  (cytoplasm)
   Genes: ACO1

3. fumarase, cytoplasmic
   fumarate + H2O <=> (S)-malate  (cytoplasm)
   Genes: FUM1

4. malate dehydrogenase, cytoplasmic
   (S)-malate + NAD <=> H+ + NADH + oxaloacetate  (cytoplasm)
   Genes: MDH2

5. malate dehydrogenase, peroxisomal
   (S)-malate + NAD <=> H+ + NADH + oxaloacetate  (cytoplasm)
   Genes: MDH3

6. cis-aconitate(3-) to isocitrate
   cis-aconitate + H2O <=> isocitrate  (cytoplasm)
   Genes: ACO1

7. isocitrate dehydrogenase (NAD+)
   isocitrate + NAD => 2-oxoglutarate + CO2 + NADH  (cytoplasm)
   Genes: IDH1 and IDH2

8. oxoglutarate dehydrogenase (lipoamide)
   2-oxoglutarate + H+ + lipoamide => CO2 + S(8)-succinyldihydrolipoamide  (cytoplasm)
   Genes: (KGD2 and LPD1 and KGD1 and KGD4) or (KGD2 and LPD1 and KGD1)

9. oxoglutarate dehydrogenase (dihydrolipoamide S-succinyltransferase)
   CoA + S(8)-succinyldihydrolipoamide => dihydrolipoamide + succinyl-CoA  (cytoplasm)
   Genes: (KGD2 and LPD1 and KGD1 and KGD4) or (KGD2 and LPD1 and KGD1)

10. succinate-CoA ligase (ADP-forming)
   ADP + phosphate + succinyl-CoA => ATP + CoA + succinate  (cytoplasm)
   Genes: LSC2 and LSC1

11. fumarate reductase
   FADH2 + fumarate <=> FAD + H+ + succinate  (cytoplasm)
   Genes: FRD1
   Note: model.S(606,350) curated (PR #222)

12. succinate dehydrogenase (ubiquinone-6)
   succinate + ubiquinone-6 <=> fumarate + ubiquinol-6  (cytoplasm)
   Genes: (SDH4 and SDH9 and SDH3 and SDH2) or (SDH4 and SDH3 and SDH1 and SDH2) or (SHH4 and SDH9 and SDH3 and SDH2)

13. fumarase
   fumarate + H2O <=> (S)-malate  (cytoplasm)
   Genes: FUM1

14. malate dehydrogenase
   (S)-malate + NAD <=> H+ + NADH + oxaloacetate  (cytoplasm)
   Genes: MDH1

15. citrate synthase
   acetyl-CoA + H2O + oxaloacetate => citrate + CoA + H+  (cytoplasm)
   Genes: CIT1 or CIT3

16. citrate to cis-aconitate(3-)
   citrate <=> cis-aconitate + H2O  (cytoplasm)
   Genes: ACO1

17. isocitrate dehydrogenase
   isocitrate + NADP(+) => 2-oxoglutarate + CO2 + NADPH  (cytoplasm)
   Genes: IDP1